One subsystem of AGORA2 Proteus mirabilis C05028, a genome-scale metabolic model of Proteus mirabilis C05028, version 2.01: 8 reactions and 2 genes.
Reactions are grouped by the subsystem they have in other AGORA2 strains.

- O2 [periplasm] + R788 (Fostamatinib) [periplasm] -> CO2 [periplasm] + H+ [cytoplasm] + phosphate [cytoplasm] + R406 [periplasm]. Glycerone Phosphate Phosphohydrolase (Fostamatinib), periplasmatic, no gene assigned.
- Chloramphenicol + H+ + NADPH <-> H2O + NADP+ + Nitrosochloramphenicol in the cytoplasm. Chloramphenicol Microbiota nitroreduction, encoded by 1245027.3.698.peg.
- 4 H+ [cytoplasm] + 0.5 O2 [cytoplasm] + Ubiquinol-8 [cytoplasm] -> H2O [cytoplasm] + 4 H+ [periplasm] + Ubiquinone-8 [cytoplasm]. Cytochrome Cbb3 oxidase (Ubiquinol), periplasmatic, no gene assigned.
- Clonazepam + 3 H+ + 3 NADPH <-> 7-Aminoclonazepam + 2 H2O + 3 NADP+ in the cytoplasm. Clonazepam Microbiota nitroreduction, encoded by 1245027.3.698.peg.
- 5-Fluorocytosine + H2O + H+ -> 5-Fluorouracil + Ammonium in the cytoplasm. Cytosine Deaminase (5-Fluorocytosine), encoded by 1245027.3.766.peg.
- ATP [cytoplasm] + H2O [cytoplasm] + potassium [periplasm] -> ADP [cytoplasm] + H+ [periplasm] + potassium [cytoplasm] + phosphate [cytoplasm]. H+/K+ Gastric/Non-Gastric P-ATPase And ABC ATPase, periplasmatic (EC 3.6.3.10, 3.6.3.12), no gene assigned.
- 3 H+ + 3 NADPH + Nitrazepam, Benzalin, Neozepam <-> 7-Amino Nitrozepam + 2 H2O + 3 NADP+ in the cytoplasm. Nitrazepam Microbiota nitroreduction, encoded by 1245027.3.698.peg.
- 2 H+ [periplasm] + NADH [cytoplasm] + NADP+ [cytoplasm] -> 2 H+ [cytoplasm] + NAD+ [cytoplasm] + NADPH [cytoplasm]. NAD(P) transhydrogenase, periplasmatic (EC 1.6.1.1), no gene assigned.

Subsystem: Drug metabolism